One subsystem of Bdivergens1802A (maureencarey/paradigm), a genome-scale metabolic model of an organism or community that the file does not name: 4 reactions and 1 gene.
The model file names no subsystems; reactions are grouped by the subsystem or pathway that their identifiers have in BiGG, VMH, KEGG or MetaCyc, so a group may be only a fragment of its pathway.

reaction | equation | compartment | EC | gene rule | PMID
MDHi2 | H+ + Nicotinamide adenine dinucleotide - reduced + Oxaloacetate → L-Malate + Nicotinamide adenine dinucleotide | cytosol | 1.1.1.37, 1.1.1.299 | Bdiv_025470-t42_1-p1 | -
MDHy | L-Malate + Nicotinamide adenine dinucleotide phosphate → H+ + Nicotinamide adenine dinucleotide phosphate - reduced + Oxaloacetate | cytosol | 1.1.1.82, 1.1.1.299 | Bdiv_025470-t42_1-p1 | -
SLDy | Nicotinamide adenine dinucleotide phosphate + Sl L c → 3-Sulfopyruvate + H+ + Nicotinamide adenine dinucleotide phosphate - reduced | cytosol | 1.1.1.272 | Bdiv_025470-t42_1-p1 | -
SLDxi2 | 3-Sulfopyruvate + H+ + Nicotinamide adenine dinucleotide - reduced → Nicotinamide adenine dinucleotide + Sl L c | cytosol | 1.1.1.310 | Bdiv_025470-t42_1-p1 | -

Subsystem: Vitamins & Cofactor Biosynthesis